A KEGG organism pathway
Organism: Paenibacillus hexagrammi (Prokaryotes > Bacteria > Bacilli > Paenibacillus)
Genes are placed on KEGG's reference pathway by orthology. The organism may not use every step.
Only part of this genome's gene assignments is listed here. (part 2 of 2)

## Further reactions
trans,trans-Farnesyl diphosphate <=> all-trans-Heptaprenyl diphosphate. trans,trans-Farnesyl diphosphate + 4 Isopentenyl diphosphate <=> all-trans-Heptaprenyl diphosphate + 4 Diphosphate (R09247, EC 2.5.1.30). Catalysed by heptaprenyl diphosphate synthase component 2: L0M14_14665.
Acyl-carrier protein + Malonyl-CoA <=> Malonyl-[acyl-carrier protein]. Malonyl-CoA + Acyl-carrier protein <=> CoA + Malonyl-[acyl-carrier protein] (R01626, EC 2.3.1.39). Catalysed by [acyl-carrier-protein] S-malonyltransferase: fabD (L0M14_09490).
Acetyl-CoA <=> Malonyl-CoA. ATP + Acetyl-CoA + HCO3- <=> ADP + Orthophosphate + Malonyl-CoA (R00742, EC 6.4.1.2). Catalysed by acetyl-CoA carboxylase carboxyl transferase subunit alpha: L0M14_06080; acetyl-CoA carboxylase carboxyl transferase subunit beta: accD (L0M14_06075).
cis-beta-D-Glucosyl-2-hydroxycinnamate <=> cis-2-Hydroxycinnamate. cis-beta-D-Glucosyl-2-hydroxycinnamate + H2O <=> cis-2-Hydroxycinnamate + D-Glucose (R04998, EC 3.2.1.21). Catalysed by beta-glucosidase: L0M14_18805; beta-glucosidase: L0M14_22490.
Malonyl-CoA <=> Dodecanoyl-[acyl-carrier protein]. Malonyl-CoA + Acetyl-CoA <=> Dodecanoyl-[acyl-carrier protein] (R11671). Catalysed by 3-oxoacyl-[acyl-carrier protein] reductase: fabG (L0M14_09495), fabG (L0M14_10005), L0M14_21555, L0M14_25790; [acyl-carrier-protein] S-malonyltransferase: fabD.
Glycerone phosphate <=> sn-Glycerol 1-phosphate. sn-Glycerol 1-phosphate + NAD+ <=> Glycerone phosphate + NADH + H+ (R05679, EC 1.1.1.261). Catalysed by glycerol-1-phosphate dehydrogenase [NAD(P)+]: L0M14_05160.
sn-Glycerol 1-phosphate <=> Heptaprenylglyceryl phosphate. sn-Glycerol 1-phosphate + all-trans-Heptaprenyl diphosphate <=> Heptaprenylglyceryl phosphate + Diphosphate (R12699, EC 2.5.1.-). Catalysed by heptaprenylglyceryl phosphate synthase: L0M14_27010.
Glycerone phosphate <=> sn-Glycerol 1-phosphate. sn-Glycerol 1-phosphate + NADP+ <=> Glycerone phosphate + NADPH + H+ (R05680, EC 1.1.1.261). Catalysed by glycerol-1-phosphate dehydrogenase [NAD(P)+]: L0M14_05160.
Pyruvate <=> Phosphoenolpyruvate. ATP + Pyruvate <=> ADP + Phosphoenolpyruvate (R00200, EC 2.7.1.40). Catalysed by pyruvate kinase: pyk (L0M14_06085), pyk (L0M14_26065).
Pyruvate <=> Acetyl-CoA. Pyruvate + CoA + NAD+ <=> Acetyl-CoA + CO2 + NADH + H+ (R00209, EC 1.2.1.104). Catalysed by pyruvate dehydrogenase E1 component subunit alpha: pdhA (L0M14_19545); pyruvate dehydrogenase E1 component subunit beta: L0M14_19540; dihydrolipoyl dehydrogenase: lpdA; pyruvate dehydrogenase E2 component (dihydrolipoyllysine-residue acetyltransferase): L0M14_19535.
Pyruvate <=> Acetyl-CoA. 2 Reduced ferredoxin + Acetyl-CoA + CO2 + 2 H+ <=> 2 Oxidized ferredoxin + Pyruvate + CoA (R01196, EC 1.2.7.1, 1.2.7.11). Catalysed by pyruvate ferredoxin oxidoreductase alpha subunit: L0M14_10140; 2-oxoglutarate/2-oxoacid ferredoxin oxidoreductase subunit beta: L0M14_10090.
4-Coumarate <=> 4-Hydroxystyrene. 4-Coumarate <=> 4-Hydroxystyrene + CO2 (R02952, EC 4.1.1.102). Catalysed by flavin prenyltransferase: L0M14_14675.
L-Tyrosine <=> 3-(4-Hydroxyphenyl)pyruvate. L-Tyrosine + 2-Oxoglutarate <=> 3-(4-Hydroxyphenyl)pyruvate + L-Glutamate (R00734, EC 2.6.1.9). Catalysed by histidinol-phosphate aminotransferase: hisC.
Dimethylallyl diphosphate <=> tRNA containing 6-isopentenyladenosine. Dimethylallyl diphosphate + tRNA adenine <=> Diphosphate + tRNA containing 6-isopentenyladenosine (R01122, EC 2.5.1.75). Catalysed by tRNA dimethylallyltransferase: miaA (L0M14_13635).
Dimethylallyl diphosphate <=> 1-Hydroxy-2-methyl-2-butenyl 4-diphosphate. Dimethylallyl diphosphate + 2 Oxidized ferredoxin + H2O <=> 1-Hydroxy-2-methyl-2-butenyl 4-diphosphate + 2 Reduced ferredoxin + 2 H+ (R08210, EC 1.17.7.4). Catalysed by 4-hydroxy-3-methylbut-2-en-1-yl diphosphate reductase: L0M14_05040.
Chorismate <=> 3-[(1-Carboxyvinyl)oxy]benzoate. Chorismate <=> 3-[(1-Carboxyvinyl)oxy]benzoate + H2O (R10666, EC 4.2.1.151). Catalysed by chorismate dehydratase: L0M14_14670.
3-[(1-Carboxyvinyl)oxy]benzoate <=> 6-Amino-6-deoxyfutalosine. S-Adenosyl-L-methionine + 3-[(1-Carboxyvinyl)oxy]benzoate + H2O <=> 6-Amino-6-deoxyfutalosine + L-Methionine + HCO3- (R10667, EC 2.5.1.120). Catalysed by aminodeoxyfutalosine synthase: mqnE (L0M14_21535).
Dehypoxanthine futalosine <=> Cyclic dehypoxanthine futalosine. Dehypoxanthine futalosine + S-Adenosyl-L-methionine <=> Cyclic dehypoxanthine futalosine + 5'-Deoxyadenosine + L-Methionine (R08588, EC 1.21.98.1). Catalysed by cyclic dehypoxanthinyl futalosine synthase: mqnC (L0M14_04960).
Menaquinone <=> Menaquinol. Menaquinone + H+ + NADH <=> Menaquinol + NAD+ (R02964, EC 1.6.5.2). Catalysed by NAD(P)H dehydrogenase (quinone): L0M14_00735, L0M14_12460, L0M14_20630.
Futalosine <=> Dehypoxanthine futalosine. Futalosine + H2O <=> Dehypoxanthine futalosine + Hypoxanthine (R08587, EC 3.2.2.26). Catalysed by futalosine hydrolase: L0M14_12535.
Phylloquinol <=> Phylloquinone. Phylloquinone + NADH + H+ <=> Phylloquinol + NAD+ (R03816, EC 1.6.5.2). Catalysed by NAD(P)H dehydrogenase (quinone): L0M14_00735, L0M14_12460, L0M14_20630.
2-Oxoglutarate <=> Succinyl-CoA. 2 Reduced ferredoxin + Succinyl-CoA + CO2 + 2 H+ <=> 2 Oxidized ferredoxin + 2-Oxoglutarate + CoA (R01197, EC 1.2.7.11, 1.2.7.3). Catalysed by 2-oxoglutarate/2-oxoacid ferredoxin oxidoreductase subunit beta: L0M14_10090.
2-Oxoglutarate <=> Succinyl-CoA. 2-Oxoglutarate + CoA + NAD+ <=> Succinyl-CoA + CO2 + NADH + H+ (R08549, EC 1.2.1.105). Catalysed by dihydrolipoyl dehydrogenase: lpdA.
L-Glutamate <=> 2-Oxoglutarate. 2 L-Glutamate + NADP+ <=> L-Glutamine + 2-Oxoglutarate + NADPH + H+ (R00114, EC 1.4.1.13). Catalysed by glutamate synthase (NADPH) large chain: L0M14_24805; glutamate synthase (NADPH) small chain: L0M14_02995.
L-Glutamate <=> L-Glutamyl 5-phosphate. ATP + L-Glutamate <=> ADP + L-Glutamyl 5-phosphate (R00239, EC 2.7.2.11). Catalysed by glutamate 5-kinase: proB (L0M14_14370).
L-Glutamate <=> N-Acetyl-L-glutamate. Acetyl-CoA + L-Glutamate <=> CoA + N-Acetyl-L-glutamate (R00259, EC 2.3.1.1). Catalysed by amino-acid N-acetyltransferase: L0M14_07870; glutamate N-acetyltransferase / amino-acid N-acetyltransferase: argJ (L0M14_27220).
N-Acetyl-L-glutamate <=> N-Acetyl-L-glutamate 5-phosphate. ATP + N-Acetyl-L-glutamate <=> ADP + N-Acetyl-L-glutamate 5-phosphate (R02649, EC 2.7.2.8). Catalysed by acetylglutamate kinase: argB (L0M14_27215).
L-Glutamate + L-Aspartate 4-semialdehyde <=> 2-Oxoglutarate + L-2,4-Diaminobutanoate (R06977, EC 2.6.1.76). Catalysed by diaminobutyrate-2-oxoglutarate transaminase: L0M14_14000, ectB (L0M14_21980).
Uroporphyrinogen I <=> Coproporphyrinogen I. Uroporphyrinogen I <=> Coproporphyrinogen I + 4 CO2 (R04972, EC 4.1.1.37). Catalysed by uroporphyrinogen decarboxylase: hemE.
Heme <=> Heme O. Heme + H2O + trans,trans-Farnesyl diphosphate <=> Heme O + Diphosphate (R07411, EC 2.5.1.141). Catalysed by heme o synthase: cyoE (L0M14_21680).
Heme O <=> Heme A. Heme O + H2O + 2 Acceptor <=> Heme A + 2 Reduced acceptor (R07412, EC 1.17.99.9). Catalysed by heme a synthase: L0M14_21575.
3-Phospho-D-glycerate <=> 3-Phosphonooxypyruvate. 3-Phospho-D-glycerate + NAD+ <=> 3-Phosphonooxypyruvate + NADH + H+ (R01513, EC 1.1.1.95). Catalysed by D-3-phosphoglycerate dehydrogenase / 2-oxoglutarate reductase: serA (L0M14_14875).
O-Phospho-L-serine <=> 3-Phosphonooxypyruvate. O-Phospho-L-serine + 2-Oxoglutarate <=> 3-Phosphonooxypyruvate + L-Glutamate (R04173, EC 2.6.1.52). Catalysed by phosphoserine aminotransferase: serC (L0M14_05080).
L-Cystathionine <=> L-Homocysteine. L-Cystathionine + H2O <=> L-Homocysteine + Ammonia + Pyruvate (R01286, EC 4.4.1.13). Catalysed by cysteine-S-conjugate beta-lyase: L0M14_11830.
2-(2'-Methylthio)ethylmalic acid <=> 3-(2'-Methylthio)ethylmalic acid (R08620, EC 4.2.1.170). Catalysed by 3-isopropylmalate/(R)-2-methylmalate dehydratase large subunit: leuC.
2-Oxo-5-methylthiopentanoic acid <=> Homomethionine. 2-Oxo-5-methylthiopentanoic acid + L-Amino acid <=> Homomethionine + 2-Oxo acid (R08622, EC 2.6.1.-). Catalysed by branched-chain amino acid aminotransferase: L0M14_25800.
L-Homocysteine <=> L-Methionine. 5-Methyltetrahydropteroyltri-L-glutamate + L-Homocysteine <=> Tetrahydropteroyltri-L-glutamate + L-Methionine (R04405, EC 2.1.1.14). Catalysed by 5-methyltetrahydropteroyltriglutamate--homocysteine methyltransferase: metE (L0M14_12075).
2-Phospho-D-glycerate <=> Phosphoenolpyruvate. 2-Phospho-D-glycerate <=> Phosphoenolpyruvate + H2O (R00658, EC 4.2.1.11). Catalysed by enolase 1/2/3: eno (L0M14_26375).
2-Phospho-D-glycerate <=> 3-Phospho-D-glycerate (R01518, EC 5.4.2.12). Catalysed by 2,3-bisphosphoglycerate-independent phosphoglycerate mutase: gpmI (L0M14_26380).
Ammonia <=> L-Glutamine. L-Glutamine + H2O <=> L-Glutamate + Ammonia (R00256, EC 3.5.1.2, 6.3.5.5). Catalysed by glutaminase: glsA (L0M14_15990); carbamoyl-phosphate synthase large subunit: carB, L0M14_27300; carbamoyl-phosphate synthase small subunit: L0M14_08555; phosphoribosylformylglycinamidine synthase subunit PurQ / glutaminase: purQ (L0M14_24195).
L-Proline <=> (S)-1-Pyrroline-5-carboxylate. L-Proline + NAD+ <=> (S)-1-Pyrroline-5-carboxylate + NADH + H+ (R01248, EC 1.5.1.2). Catalysed by pyrroline-5-carboxylate reductase: proC (L0M14_14380).
L-Proline <=> (S)-1-Pyrroline-5-carboxylate. L-Proline + NADP+ <=> (S)-1-Pyrroline-5-carboxylate + NADPH + H+ (R01251, EC 1.5.1.2). Catalysed by pyrroline-5-carboxylate reductase: proC.
L-Proline <=> (S)-1-Pyrroline-5-carboxylate. L-Proline + Quinone <=> (S)-1-Pyrroline-5-carboxylate + Hydroquinone (R01253, EC 1.5.5.2). Catalysed by proline dehydrogenase: L0M14_12765.
ATP + Glycerol <=> ADP + sn-Glycerol 3-phosphate (R00847, EC 2.7.1.30). Catalysed by glycerol kinase: glpK (L0M14_00495), glpK (L0M14_29035).
Phosphatidylserine <=> Phosphatidylethanolamine. Phosphatidylserine <=> Phosphatidylethanolamine + CO2 (R02055, EC 4.1.1.65). Catalysed by phosphatidylserine decarboxylase: asd (L0M14_20615).
Phosphatidate <=> CDP-diacylglycerol. CTP + Phosphatidate <=> Diphosphate + CDP-diacylglycerol (R01799, EC 2.7.7.41). Catalysed by phosphatidate cytidylyltransferase: L0M14_09850.
Phosphatidate <=> 1-Acyl-sn-glycerol 3-phosphate. Phosphatidate + CoA <=> 1-Acyl-sn-glycerol 3-phosphate + Acyl-CoA (R02241, EC 2.3.1.51). Catalysed by 1-acyl-sn-glycerol-3-phosphate acyltransferase: L0M14_14795.
1,2-Diacyl-sn-glycerol <=> Phosphatidate. ATP + 1,2-Diacyl-sn-glycerol <=> ADP + Phosphatidate (R02240, EC 2.7.1.107). Catalysed by diacylglycerol kinase (ATP): L0M14_08060; diacylglycerol kinase (ATP): L0M14_24120.
ADP <=> ATP. ATP + NDP <=> ADP + Nucleoside triphosphate (R00331, EC 2.7.4.6). Catalysed by nucleoside-diphosphate kinase: ndk (L0M14_14660).
L-Ornithine <=> L-Glutamate 5-semialdehyde. L-Ornithine + 2-Oxoglutarate <=> L-Glutamate 5-semialdehyde + L-Glutamate (R00667, EC 2.6.1.13). Catalysed by ornithine--oxo-acid transaminase: L0M14_12775.
L-Glutamate 5-semialdehyde <=> L-Glutamyl 5-phosphate. L-Glutamate 5-semialdehyde + Orthophosphate + NADP+ <=> L-Glutamyl 5-phosphate + NADPH + H+ (R03313, EC 1.2.1.41). Catalysed by glutamate-5-semialdehyde dehydrogenase: L0M14_14375.
N-Acetyl-L-glutamate 5-semialdehyde <=> N-Acetyl-L-glutamate 5-phosphate. N-Acetyl-L-glutamate 5-semialdehyde + Orthophosphate + NADP+ <=> N-Acetyl-L-glutamate 5-phosphate + NADPH + H+ (R03443, EC 1.2.1.38). Catalysed by N-acetyl-gamma-glutamyl-phosphate reductase: argC (L0M14_27225).
S-Adenosylmethioninamine + Putrescine <=> Spermidine. S-Adenosylmethioninamine + Putrescine <=> 5'-Methylthioadenosine + Spermidine (R01920, EC 2.5.1.16). Catalysed by spermidine synthase: speE (L0M14_29850).
sn-Glycerol 3-phosphate <=> Glycerone phosphate. sn-Glycerol 3-phosphate + NAD+ <=> Glycerone phosphate + NADH + H+ (R00842, EC 1.1.1.94). Catalysed by glycerol-3-phosphate dehydrogenase (NAD(P)+): L0M14_14755.
sn-Glycerol 3-phosphate <=> Glycerone phosphate. sn-Glycerol 3-phosphate + NADP+ <=> Glycerone phosphate + NADPH + H+ (R00844, EC 1.1.1.94). Catalysed by glycerol-3-phosphate dehydrogenase (NAD(P)+): L0M14_14755.
sn-Glycerol 3-phosphate <=> Glycerone phosphate. sn-Glycerol 3-phosphate + FAD <=> Glycerone phosphate + FADH2 (R00848, EC 1.1.5.3). Catalysed by glycerol-3-phosphate dehydrogenase: L0M14_00505.
D-Ribulose 5-phosphate <=> D-Xylulose 5-phosphate (R01529, EC 5.1.3.1). Catalysed by ribulose-phosphate 3-epimerase: rpe (L0M14_09310).
2-Polyprenyl-6-methoxy-1,4-benzoquinone <=> 2-Polyprenyl-3-methyl-6-methoxy-1,4-benzoquinone. 2-Polyprenyl-6-methoxy-1,4-benzoquinone + S-Adenosyl-L-methionine <=> 2-Polyprenyl-3-methyl-6-methoxy-1,4-benzoquinone + S-Adenosyl-L-homocysteine (R08774). Catalysed by demethylmenaquinone methyltransferase / 2-methoxy-6-polyprenyl-1,4-benzoquinol methylase: L0M14_14685.
D-Fructose 6-phosphate <=> D-Fructose 1,6-bisphosphate. ATP + D-Fructose 6-phosphate <=> ADP + D-Fructose 1,6-bisphosphate (R00756, EC 2.7.1.11). Catalysed by 6-phosphofructokinase 1: pfkA (L0M14_17615).
D-Fructose 1,6-bisphosphate <=> Glycerone phosphate + D-Glyceraldehyde 3-phosphate (R01068, EC 4.1.2.13). Catalysed by fructose-bisphosphate aldolase, class II: fba (L0M14_29895).
D-Glyceraldehyde 3-phosphate <=> Glycerone phosphate (R01015, EC 5.3.1.1). Catalysed by triosephosphate isomerase (TIM): tpiA (L0M14_26385).
D-Glyceraldehyde 3-phosphate <=> 3-Phospho-D-glyceroyl phosphate. D-Glyceraldehyde 3-phosphate + Orthophosphate + NAD+ <=> 3-Phospho-D-glyceroyl phosphate + NADH + H+ (R01061, EC 1.2.1.12). Catalysed by glyceraldehyde 3-phosphate dehydrogenase (phosphorylating): gap (L0M14_26395).
D-Glyceraldehyde 3-phosphate + D-Fructose 6-phosphate <=> D-Erythrose 4-phosphate + D-Xylulose 5-phosphate. D-Fructose 6-phosphate + D-Glyceraldehyde 3-phosphate <=> D-Erythrose 4-phosphate + D-Xylulose 5-phosphate (R01067, EC 2.2.1.1). Catalysed by transketolase: tkt (L0M14_03745), L0M14_11395, L0M14_11400, tkt (L0M14_22765).
D-Glyceraldehyde 3-phosphate + Sedoheptulose 7-phosphate <=> D-Xylulose 5-phosphate + D-Ribose 5-phosphate. Sedoheptulose 7-phosphate + D-Glyceraldehyde 3-phosphate <=> D-Ribose 5-phosphate + D-Xylulose 5-phosphate (R01641, EC 2.2.1.1). Catalysed by transketolase: tkt, L0M14_11395, L0M14_11400.
D-Ribose 5-phosphate <=> 5-Phospho-alpha-D-ribose 1-diphosphate. ATP + D-Ribose 5-phosphate <=> AMP + 5-Phospho-alpha-D-ribose 1-diphosphate (R01049, EC 2.7.6.1). Catalysed by ribose-phosphate pyrophosphokinase: L0M14_26455.
D-Ribose 5-phosphate <=> D-Ribulose 5-phosphate (R01056, EC 5.3.1.6). Catalysed by ribose 5-phosphate isomerase A: rpiA (L0M14_10405); ribose 5-phosphate isomerase B: rpiB (L0M14_27800).
D-Glyceraldehyde 3-phosphate + Sedoheptulose 7-phosphate <=> D-Erythrose 4-phosphate + D-Fructose 6-phosphate. Sedoheptulose 7-phosphate + D-Glyceraldehyde 3-phosphate <=> D-Erythrose 4-phosphate + D-Fructose 6-phosphate (R08575, EC 2.2.1.2). Catalysed by transaldolase: fsa (L0M14_22760).
2-Oxoadipate <=> Glutaryl-CoA. 2-Oxoadipate + CoA + NAD+ <=> Glutaryl-CoA + CO2 + NADH + H+ (R01933, EC 1.2.1.-). Catalysed by dihydrolipoyl dehydrogenase: lpdA.
Indole <=> L-Tryptophan. L-Serine + Indole <=> L-Tryptophan + H2O (R00674, EC 4.2.1.20). Catalysed by tryptophan synthase alpha chain: trpA; tryptophan synthase beta chain: trpB.
S-Adenosyl-L-methionine <=> S-Adenosylmethioninamine. S-Adenosyl-L-methionine + H+ <=> S-Adenosylmethioninamine + CO2 (R00178, EC 4.1.1.50). Catalysed by S-adenosylmethionine decarboxylase: speD (L0M14_13840).
2,3,4,5-Tetrahydrodipicolinate <=> N-Acetyl-L-2-amino-6-oxopimelate. 2,3,4,5-Tetrahydrodipicolinate + Acetyl-CoA + H2O <=> N-Acetyl-L-2-amino-6-oxopimelate + CoA (R04364, EC 2.3.1.89). Catalysed by tetrahydrodipicolinate N-acetyltransferase: dapD (L0M14_08520).
L-Arginine <=> Urea + L-Ornithine. L-Arginine + H2O <=> L-Ornithine + Urea (R00551, EC 3.5.3.1). Catalysed by arginase: rocF (L0M14_12760).
Urea <=> Urea-1-carboxylate. ATP + Urea + HCO3- <=> ADP + Orthophosphate + Urea-1-carboxylate (R00774, EC 6.3.4.6). Catalysed by urea/guanidine carboxylase: L0M14_01620.
Urea-1-carboxylate <=> CO2. Urea-1-carboxylate + H2O <=> 2 CO2 + 2 Ammonia (R00005, EC 3.5.1.54). Catalysed by allophanate hydrolase: atzF (L0M14_01625).
L-Arginine <=> Agmatine. L-Arginine <=> Agmatine + CO2 (R00566, EC 4.1.1.19). Catalysed by arginine decarboxylase: L0M14_08895.
Agmatine <=> N-Carbamoylputrescine. Agmatine + H2O <=> N-Carbamoylputrescine + Ammonia (R01416, EC 3.5.3.12). Catalysed by agmatine deiminase: L0M14_29045.
Prephenate <=> 3-(4-Hydroxyphenyl)pyruvate. Prephenate + NAD+ <=> 3-(4-Hydroxyphenyl)pyruvate + CO2 + NADH + H+ (R01728, EC 1.3.1.12). Catalysed by prephenate dehydrogenase: L0M14_14595.
(S)-Malate <=> Fumarate. (S)-Malate <=> Fumarate + H2O (R01082, EC 4.2.1.2). Catalysed by fumarate hydratase, class I: L0M14_06155; fumarate hydratase, class II: fumC (L0M14_25685).
alpha-D-Glucose 6-phosphate <=> beta-D-Glucose 6-phosphate (R02739, EC 5.3.1.9). Catalysed by glucose-6-phosphate isomerase: L0M14_03775.
D-Glucono-1,5-lactone 6-phosphate <=> 6-Phospho-D-gluconate. D-Glucono-1,5-lactone 6-phosphate + H2O <=> 6-Phospho-D-gluconate (R02035, EC 3.1.1.31). Catalysed by 6-phosphogluconolactonase: L0M14_10330, L0M14_19370.
6-Phospho-D-gluconate <=> D-Ribulose 5-phosphate. 6-Phospho-D-gluconate + NADP+ <=> D-Ribulose 5-phosphate + CO2 + NADPH + H+ (R01528, EC 1.1.1.44). Catalysed by 6-phosphogluconate dehydrogenase: gndA (L0M14_08975).
6-Phospho-D-gluconate <=> D-Ribulose 5-phosphate. 6-Phospho-D-gluconate + NAD+ <=> D-Ribulose 5-phosphate + CO2 + NADH + H+ (R10221, EC 1.1.1.343). Catalysed by 6-phosphogluconate dehydrogenase: gndA.
alpha-D-Glucose 6-phosphate <=> beta-D-Fructose 6-phosphate (R02740, EC 5.3.1.9). Catalysed by glucose-6-phosphate isomerase: L0M14_03775.
alpha-D-Glucose 6-phosphate <=> D-Fructose 6-phosphate (R13199, EC 5.3.1.9). Catalysed by glucose-6-phosphate isomerase: L0M14_03775.
D-Glucose 6-phosphate <=> D-Glucose. ATP + D-Glucose <=> ADP + D-Glucose 6-phosphate (R00299, EC 2.7.1.2). Catalysed by glucokinase: L0M14_06955, L0M14_07320, L0M14_26440.
D-Glucose 6-phosphate <=> D-Fructose 6-phosphate (R00771, EC 5.3.1.9). Catalysed by glucose-6-phosphate isomerase: L0M14_03775.
1D-myo-Inositol 3-phosphate <=> myo-Inositol. 1D-myo-Inositol 3-phosphate + H2O <=> myo-Inositol + Orthophosphate (R01187, EC 3.1.3.25). Catalysed by myo-inositol-1(or 4)-monophosphatase: L0M14_24855, L0M14_25405.
Starch <=> D-Glucose 1-phosphate. Starch + Orthophosphate <=> Amylose + D-Glucose 1-phosphate (R02111, EC 2.4.1.1). Catalysed by glycogen phosphorylase: glgP (L0M14_21870).
Starch <=> Maltose + Dextrin. Starch <=> Dextrin + Maltose (R02112, EC 3.2.1.1, 3.2.1.133). Catalysed by alpha-amylase: L0M14_04700, L0M14_06820; cyclomaltodextrinase / maltogenic alpha-amylase / neopullulanase: L0M14_04795, L0M14_18505.
Maltodextrin <=> Maltose. Maltodextrin + H2O <=> Maltose (R11262, EC 3.2.1.1, 3.2.1.133). Catalysed by alpha-amylase: L0M14_04700, L0M14_06820; cyclomaltodextrinase / maltogenic alpha-amylase / neopullulanase: L0M14_04795, L0M14_18505.
L-Homoserine <=> O-Succinyl-L-homoserine. Succinyl-CoA + L-Homoserine <=> CoA + O-Succinyl-L-homoserine (R01777, EC 2.3.1.46). Catalysed by homoserine O-acetyltransferase/O-succinyltransferase: L0M14_11960; homoserine O-succinyltransferase/O-acetyltransferase: metA (L0M14_04950).
O-Succinyl-L-homoserine <=> Succinate + L-Cystathionine. O-Succinyl-L-homoserine + L-Cysteine <=> L-Cystathionine + Succinate (R03260, EC 2.5.1.48). Catalysed by cystathionine gamma-synthase: L0M14_04955.
Succinate <=> Succinyl-CoA. ATP + Succinate + CoA <=> ADP + Orthophosphate + Succinyl-CoA (R00405, EC 6.2.1.5). Catalysed by succinyl-CoA synthetase alpha subunit: sucD (L0M14_09605); succinyl-CoA synthetase beta subunit: sucC (L0M14_09600).
Succinate <=> Fumarate. Quinone + Succinate <=> Hydroquinone + Fumarate (R02164, EC 1.3.5.1). Catalysed by succinate dehydrogenase flavoprotein subunit: sdhA (L0M14_21420); succinate dehydrogenase iron-sulfur subunit: sdhB (L0M14_21415); succinate dehydrogenase cytochrome b subunit: L0M14_21425.
Fe-coproporphyrin III <=> Coproporphyrin III. Fe-coproporphyrin III + 2 H+ <=> Coproporphyrin III + Fe2+ (R11329, EC 4.99.1.9). Catalysed by protoporphyrin/coproporphyrin ferrochelatase: hemH.
Aminofructose 6-phosphate <=> Iminoerythrose 4-phosphate. Aminofructose 6-phosphate + D-Ribose 5-phosphate <=> Iminoerythrose 4-phosphate + Sedoheptulose 7-phosphate (R06590, EC 2.2.1.1). Catalysed by transketolase: tkt, L0M14_11395, L0M14_11400.
AMP <=> ADP. ATP + AMP <=> 2 ADP (R00127, EC 2.7.4.3). Catalysed by adenylate kinase: L0M14_30285.
IMP <=> 1-(5'-Phosphoribosyl)-5-formamido-4-imidazolecarboxamide. IMP + H2O <=> 1-(5'-Phosphoribosyl)-5-formamido-4-imidazolecarboxamide (R01127, EC 3.5.4.10). Catalysed by phosphoribosylaminoimidazolecarboxamide formyltransferase / IMP cyclohydrolase: L0M14_06385, purH (L0M14_24170).
IMP <=> Xanthosine 5'-phosphate. IMP + NAD+ + H2O <=> Xanthosine 5'-phosphate + NADH + H+ (R01130, EC 1.1.1.205). Catalysed by IMP dehydrogenase: guaB (L0M14_27905).
Xanthosine 5'-phosphate <=> Xanthine. Xanthosine 5'-phosphate + Diphosphate <=> Xanthine + 5-Phospho-alpha-D-ribose 1-diphosphate (R02142, EC 2.4.2.22, 2.4.2.8). Catalysed by hypoxanthine phosphoribosyltransferase: hpt (L0M14_26720); xanthine phosphoribosyltransferase: L0M14_17115.
Xanthosine 5'-phosphate <=> Xanthosine. Xanthosine 5'-phosphate + H2O <=> Xanthosine + Orthophosphate (R02719, EC 3.1.3.5). Catalysed by 5'-nucleotidase / UDP-sugar diphosphatase: L0M14_16095.
Xanthosine <=> Xanthine. Xanthosine + Orthophosphate <=> Xanthine + alpha-D-Ribose 1-phosphate (R02297, EC 2.4.2.1). Catalysed by purine-nucleoside phosphorylase: L0M14_15050, L0M14_15055; purine/pyrimidine-nucleoside phosphorylase: L0M14_03750.
Sulfate <=> Adenylyl sulfate. ATP + Sulfate <=> Diphosphate + Adenylyl sulfate (R00529, EC 2.7.7.4). Catalysed by bifunctional enzyme CysN/CysC: L0M14_23940; sulfate adenylyltransferase subunit 2: cysD (L0M14_23945).
L-Asparagine <=> L-Aspartate. ATP + L-Aspartate + L-Glutamine + H2O <=> AMP + Diphosphate + L-Asparagine + L-Glutamate (R00578, EC 6.3.5.4). Catalysed by asparagine synthase (glutamine-hydrolysing): L0M14_01355, L0M14_03570, asnB (L0M14_20180), asnB (L0M14_21630).
N-Acetylornithine <=> L-Ornithine. N-Acetylornithine + H2O <=> Acetate + L-Ornithine (R00669, EC 3.5.1.16). Catalysed by acetylornithine deacetylase: L0M14_10780.
(S)-Lactate <=> Pyruvate. (S)-Lactate + NAD+ <=> Pyruvate + NADH + H+ (R00703, EC 1.1.1.27). Catalysed by L-lactate dehydrogenase: L0M14_12230.
Ethanol <=> Acetaldehyde. Ethanol + NADP+ <=> Acetaldehyde + NADPH + H+ (R00746, EC 1.1.1.2). Catalysed by alcohol dehydrogenase (NADP+): L0M14_10510.
Ethanol <=> Acetaldehyde. Ethanol + NAD+ <=> Acetaldehyde + NADH + H+ (R00754, EC 1.1.1.1). Catalysed by S-(hydroxymethyl)glutathione dehydrogenase / alcohol dehydrogenase: L0M14_13445; acetaldehyde dehydrogenase / alcohol dehydrogenase: adhE (L0M14_00665).
5-Phosphoribosylamine <=> 5-Phospho-alpha-D-ribose 1-diphosphate. 5-Phosphoribosylamine + Diphosphate + L-Glutamate <=> L-Glutamine + 5-Phospho-alpha-D-ribose 1-diphosphate + H2O (R01072, EC 2.4.2.14). Catalysed by amidophosphoribosyltransferase: purF (L0M14_24185).
L-Leucine <=> 4-Methyl-2-oxopentanoate. L-Leucine + 2-Oxoglutarate <=> 4-Methyl-2-oxopentanoate + L-Glutamate (R01090, EC 2.6.1.42). Catalysed by branched-chain amino acid aminotransferase: L0M14_25800.
alpha-D-Glucose <=> beta-D-Glucose (R01602, EC 5.1.3.3). Catalysed by aldose 1-epimerase: L0M14_10970, L0M14_12625.
beta-D-Glucose <=> beta-D-Glucose 6-phosphate. ATP + beta-D-Glucose <=> ADP + beta-D-Glucose 6-phosphate (R01600, EC 2.7.1.2). Catalysed by glucokinase: L0M14_06955, L0M14_07320, L0M14_26440.
Apo-[acyl-carrier protein] <=> Acyl-carrier protein. CoA + Apo-[acyl-carrier protein] <=> Adenosine 3',5'-bisphosphate + Acyl-carrier protein (R01625, EC 2.7.8.7). Catalysed by holo-[acyl-carrier protein] synthase: acpS (L0M14_25110).
alpha-D-Glucose <=> alpha-D-Glucose 6-phosphate. ATP + alpha-D-Glucose <=> ADP + alpha-D-Glucose 6-phosphate (R01786, EC 2.7.1.2). Catalysed by glucokinase: L0M14_06955, L0M14_07320, L0M14_26440.
Streptomycin 6-phosphate <=> Streptomycin. ATP + Streptomycin <=> ADP + Streptomycin 6-phosphate (R02225, EC 2.7.1.72). Catalysed by streptomycin 6-kinase: L0M14_18140.
N-Acetylornithine <=> N-Acetyl-L-glutamate 5-semialdehyde. N-Acetylornithine + 2-Oxoglutarate <=> N-Acetyl-L-glutamate 5-semialdehyde + L-Glutamate (R02283, EC 2.6.1.11). Catalysed by acetylornithine/N-succinyldiaminopimelate aminotransferase: L0M14_07570, L0M14_27210.
Bilirubin beta-diglucuronide <=> D-Urobilinogen. Bilirubin beta-diglucuronide + 2 H2O + 3 Reduced acceptor <=> D-Urobilinogen + 2 D-Glucuronate + 3 Acceptor (R04979, EC 3.2.1.31). Catalysed by beta-glucuronidase: L0M14_04240.
Prunasin <=> Mandelonitrile. Prunasin + H2O <=> Mandelonitrile + D-Glucose (R02558, EC 3.2.1.21). Catalysed by beta-glucosidase: L0M14_18805; beta-glucosidase: L0M14_22490.
N6-Acetyl-LL-2,6-diaminoheptanedioate <=> LL-2,6-Diaminoheptanedioate. N6-Acetyl-LL-2,6-diaminoheptanedioate + H2O <=> Acetate + LL-2,6-Diaminoheptanedioate (R02733, EC 3.5.1.47). Catalysed by N-acetyldiaminopimelate deacetylase: L0M14_08515.
Prunasin <=> Amygdalin. Prunasin + D-Glucose <=> Amygdalin + H2O (R02985, EC 3.2.1.21). Catalysed by beta-glucosidase: L0M14_18805; beta-glucosidase: L0M14_22490.
Links (S)-2-Methylbutanoyl-CoA and CoA. (S)-2-Methylbutanoyl-CoA + Enzyme N6-(dihydrolipoyl)lysine <=> CoA + [Dihydrolipoyllysine-residue (2-methylpropanoyl)transferase] S-(2-methylbutanoyl)dihydrolipoyllysine (R03174, EC 2.3.1.168). Catalysed by 2-oxoisovalerate dehydrogenase E2 component (dihydrolipoyl transacylase): L0M14_15110.
5-Phosphoribosylamine <=> 5'-Phosphoribosylglycinamide. ATP + 5-Phosphoribosylamine + Glycine <=> ADP + Orthophosphate + 5'-Phosphoribosylglycinamide (R04144, EC 6.3.4.13). Catalysed by phosphoribosylamine---glycine ligase: purD (L0M14_24165).
5'-Phosphoribosylglycinamide <=> 5'-Phosphoribosyl-N-formylglycinamide. 10-Formyltetrahydrofolate + 5'-Phosphoribosylglycinamide <=> Tetrahydrofolate + 5'-Phosphoribosyl-N-formylglycinamide (R04325, EC 2.1.2.2). Catalysed by phosphoribosylglycinamide formyltransferase 1: purN (L0M14_24175).
5'-Phosphoribosyl-N-formylglycinamide <=> 2-(Formamido)-N1-(5'-phosphoribosyl)acetamidine. ATP + 5'-Phosphoribosyl-N-formylglycinamide + L-Glutamine + H2O <=> ADP + Orthophosphate + 2-(Formamido)-N1-(5'-phosphoribosyl)acetamidine + L-Glutamate (R04463, EC 6.3.5.3). Catalysed by phosphoribosylformylglycinamidine synthase subunit PurS: purS (L0M14_24200); phosphoribosylformylglycinamidine synthase subunit PurQ / glutaminase: purQ; phosphoribosylformylglycinamidine synthase subunit PurL: purL (L0M14_24190).
2-(Formamido)-N1-(5'-phosphoribosyl)acetamidine <=> Aminoimidazole ribotide. ATP + 2-(Formamido)-N1-(5'-phosphoribosyl)acetamidine <=> ADP + Orthophosphate + Aminoimidazole ribotide (R04208, EC 6.3.3.1). Catalysed by phosphoribosylformylglycinamidine cyclo-ligase: purM (L0M14_24180).
Aminoimidazole ribotide <=> 5-Carboxyamino-1-(5-phospho-D-ribosyl)imidazole. ATP + Aminoimidazole ribotide + HCO3- <=> ADP + Orthophosphate + 5-Carboxyamino-1-(5-phospho-D-ribosyl)imidazole (R07404, EC 6.3.4.18). Catalysed by 5-(carboxyamino)imidazole ribonucleotide synthase: purK (L0M14_24215).
5-Carboxyamino-1-(5-phospho-D-ribosyl)imidazole <=> 1-(5-Phospho-D-ribosyl)-5-amino-4-imidazolecarboxylate (R07405, EC 5.4.99.18). Catalysed by 5-(carboxyamino)imidazole ribonucleotide mutase: purE (L0M14_24220).
1-(5-Phospho-D-ribosyl)-5-amino-4-imidazolecarboxylate <=> 1-(5'-Phosphoribosyl)-5-amino-4-(N-succinocarboxamide)-imidazole. ATP + 1-(5-Phospho-D-ribosyl)-5-amino-4-imidazolecarboxylate + L-Aspartate <=> ADP + Orthophosphate + 1-(5'-Phosphoribosyl)-5-amino-4-(N-succinocarboxamide)-imidazole (R04591, EC 6.3.2.6). Catalysed by phosphoribosylaminoimidazole-succinocarboxamide synthase: L0M14_24205.
1-(5'-Phosphoribosyl)-5-amino-4-(N-succinocarboxamide)-imidazole <=> 1-(5'-Phosphoribosyl)-5-amino-4-imidazolecarboxamide. 1-(5'-Phosphoribosyl)-5-amino-4-(N-succinocarboxamide)-imidazole <=> Fumarate + 1-(5'-Phosphoribosyl)-5-amino-4-imidazolecarboxamide (R04559, EC 4.3.2.2). Catalysed by adenylosuccinate lyase: purB (L0M14_24210).
1-(5'-Phosphoribosyl)-5-amino-4-imidazolecarboxamide <=> 1-(5'-Phosphoribosyl)-5-formamido-4-imidazolecarboxamide. 10-Formyltetrahydrofolate + 1-(5'-Phosphoribosyl)-5-amino-4-imidazolecarboxamide <=> Tetrahydrofolate + 1-(5'-Phosphoribosyl)-5-formamido-4-imidazolecarboxamide (R04560, EC 2.1.2.3). Catalysed by phosphoribosylaminoimidazolecarboxamide formyltransferase / IMP cyclohydrolase: L0M14_06385, purH.
5'-Phosphoribosylglycinamide <=> 5'-Phosphoribosyl-N-formylglycinamide. Formate + ATP + 5'-Phosphoribosylglycinamide <=> ADP + Orthophosphate + 5'-Phosphoribosyl-N-formylglycinamide (R06974, EC 6.3.1.21). Catalysed by phosphoribosylglycinamide formyltransferase 2: purT (L0M14_13100).
2-Octaprenyl-6-methoxy-1,4-benzoquinone <=> 2-Octaprenyl-3-methyl-6-methoxy-1,4-benzoquinone. 2-Octaprenyl-6-methoxy-1,4-benzoquinone + S-Adenosyl-L-methionine <=> 2-Octaprenyl-3-methyl-6-methoxy-1,4-benzoquinone + S-Adenosyl-L-homocysteine (R04990). Catalysed by demethylmenaquinone methyltransferase / 2-methoxy-6-polyprenyl-1,4-benzoquinol methylase: L0M14_14685.
UDP-glucose <=> D-Glucose 1-phosphate. UTP + D-Glucose 1-phosphate <=> Diphosphate + UDP-glucose (R00289, EC 2.7.7.9). Catalysed by UTP--glucose-1-phosphate uridylyltransferase: galU (L0M14_03645), galU (L0M14_05205), galU (L0M14_20575).
D-Fructose <=> D-Fructose 6-phosphate. ATP + D-Fructose <=> ADP + D-Fructose 6-phosphate (R00760, EC 2.7.1.4). Catalysed by fructokinase: L0M14_01215, L0M14_05580, L0M14_22240.
Sucrose <=> D-Fructose. Sucrose + H2O <=> D-Fructose + D-Glucose (R00801, EC 3.2.1.20, 3.2.1.26). Catalysed by alpha-glucosidase: L0M14_00500, L0M14_00525; beta-fructofuranosidase: L0M14_05590.
(S)-3-Methyl-2-oxopentanoic acid + Enzyme N6-(lipoyl)lysine <=> [Dihydrolipoyllysine-residue (2-methylpropanoyl)transferase] S-(2-methylbutanoyl)dihydrolipoyllysine + CO2 (R04225, EC 1.2.4.4). Catalysed by 2-oxoisovalerate dehydrogenase E1 component subunit alpha: L0M14_15120; 2-oxoisovalerate dehydrogenase E1 component subunit beta: L0M14_15115.
Enzyme N6-(dihydrolipoyl)lysine + NAD+ <=> Enzyme N6-(lipoyl)lysine + NADH + H+ (R07618, EC 1.8.1.4). Catalysed by dihydrolipoyl dehydrogenase: lpdA.

## Other genes on the map
plsX (L0M14_09480): (GenBank) phosphate acyltransferase PlsX [K03621; EC 2.3.1.274]
aguB (L0M14_29050): (GenBank) N-carbamoylputrescine amidase [K12251; EC 3.5.1.53]

This pathway is Biosynthesis of secondary metabolites - Paenibacillus hexagrammi.
KEGG pathway phex01110

## Modules complete in this genome
Valine/isoleucine biosynthesis, pyruvate => valine / 2-oxobutanoate => isoleucine (M00019)
Cysteine biosynthesis, serine => cysteine (M00021)
Tryptophan biosynthesis, chorismate => tryptophan (M00023)
Histidine biosynthesis, PRPP => histidine (M00026)
Pantothenate biosynthesis, valine/L-aspartate => pantothenate (M00119)
Leucine biosynthesis, 2-oxoisovalerate => 2-oxoisocaproate (M00432)
dTDP-L-Rha biosynthesis, Glc-1P => dTDP-L-Rha (M00793)
